Reactions with no subsystem in Escherichia coli (genome 562.45845) (part 2 of 4)
Subsystem of BiGGr 562_45845, a genome-scale metabolic model of Escherichia coli (genome 562.45845). It holds 580 reactions and 250 genes.

144. Acyl-phosphate:glycerol-3-phosphate acyltransferase (C18:0)
   sn-glycerol 3-phosphate(2-) + Octadecanoyl-phosphate (n-C18:0) -> 1-stearoyl-sn-glycero-3-phosphate(2-) + hydron + phosphate  (cytosol)
   Genes: FPIMDBNL_00660

145. Enoyl-[acyl-carrier-protein] reductase (NADPH) (n-C18:0)
   hydron + NADPH(4-) + Trans-octadec-2-enoyl-[acyl-carrier protein] -> NADP(3-) + Octadecanoyl-ACP (n-C18:0ACP)  (cytosol)
   Genes: FPIMDBNL_02240

146. 3-oxoacyl-[acyl-carrier-protein] reductase (n-C16:0)
   3-Oxohexadecanoyl-[acyl-carrier protein] + hydron + NADPH(4-) <-> R-3-hydroxypalmitoyl-[acyl-carrier protein] + NADP(3-)  (cytosol)
   Genes: FPIMDBNL_01988

147. 3-hydroxyacyl-[acyl-carrier-protein] dehydratase (n-C16:0)
   R-3-hydroxypalmitoyl-[acyl-carrier protein] -> H2O + Trans-Hexadec-2-enoyl-[acyl-carrier protein]  (cytosol)
   Genes: FPIMDBNL_01859 or FPIMDBNL_03890

148. Enoyl-[acyl-carrier-protein] reductase (NADPH) (n-C16:0)
   hydron + NADPH(4-) + Trans-Hexadec-2-enoyl-[acyl-carrier protein] -> NADP(3-) + Palmitoyl-ACP (n-C16:0ACP)  (cytosol)
   Genes: FPIMDBNL_02240

149. 3-oxoacyl-[acyl-carrier-protein] synthase (n-C18:0)
   hydron + Malonyl-[acyl-carrier protein] + Palmitoyl-ACP (n-C16:0ACP) -> 3-Oxooctadecanoyl-[acyl-carrier protein] + Acyl carrier protein + CO2  (cytosol)
   Genes: FPIMDBNL_01990 or FPIMDBNL_01530

150. 3-oxoacyl-[acyl-carrier-protein] reductase (n-C18:0)
   3-Oxooctadecanoyl-[acyl-carrier protein] + hydron + NADPH(4-) <-> (R)-3-Hydroxyoctadecanoyl-[acyl-carrier protein] + NADP(3-)  (cytosol)
   Genes: FPIMDBNL_01988

151. 3-hydroxyacyl-[acyl-carrier-protein] dehydratase (n-C18:0)
   (R)-3-Hydroxyoctadecanoyl-[acyl-carrier protein] -> H2O + Trans-octadec-2-enoyl-[acyl-carrier protein]  (cytosol)
   Genes: FPIMDBNL_01859 or FPIMDBNL_03890

152. Biomass reaction
   0.000223 (6R)-10-formyltetrahydrofolate(2-) [cytosol] + 2.6e-05 di-mu-sulfido-diiron(2+) [cytosol] + 0.000223 3-(all-trans-octaprenyl)benzene-1,2-diol [cytosol] + 0.00026 tetra-mu3-sulfido-tetrairon(2+) [cytosol] + 0.513689 L-alanine [cytosol] + 0.000223 (S)-S-adenosyl-L-methionine [cytosol] + 0.295792 L-argininium(1+) [cytosol] + 0.241055 L-asparagine [cytosol] + 0.241055 L-aspartate(1-) [cytosol] + 75.5522 ATP(4-) [cytosol] + 2e-06 biotinate [cytosol] + 0.005205 calcium(2+) [cytosol] + 0.005205 chloride [cytosol] + 0.000576 coenzyme A(4-) [cytosol] + 2.5e-05 cobalt(2+) [cytosol] + 0.133508 CTP(4-) [cytosol] + 0.000709 copper(2+) [cytosol] + 0.09158 L-cysteine zwitterion [cytosol] + 0.026166 dATP(4-) [cytosol] + 0.027017 dCTP(4-) [cytosol] + 0.027017 dGTP(4-) [cytosol] + 0.026166 dTTP(4-) [cytosol] + 0.000223 FAD [cytosol] + 0.006715 iron(2+) [cytosol] + 0.007808 iron(3+) [cytosol] + 0.26316 L-glutamine [cytosol] + 0.26316 L-glutamate(1-) [cytosol] + 0.612638 glycine [cytosol] + 0.215096 GTP(4-) [cytosol] + 70.0288 H2O [cytosol] + 0.094738 L-histidine zwitterion [cytosol] + 0.290529 L-isoleucine zwitterion [cytosol] + 0.195193 potassium(1+) [cytosol] + 0.019456 (KDO)2-lipid IVA(6-) [extracellular space] + 0.450531 L-leucine zwitterion [cytosol] + 0.343161 L-lysinium(1+) [cytosol] + 0.153686 L-methionine [cytosol] + 0.008675 magnesium(2+) [cytosol] + 0.000223 (6R)-5,10-methylenetetrahydrofolate(2-) [cytosol] + 0.000691 manganese(2+) [cytosol] + 7e-06 molybdate [cytosol] + 0.013894 Two disacharide linked murein units, pentapeptide crosslinked tetrapeptide (A2pm->D-ala) (middle of chain) [periplasm] + 0.001831 NAD(1-) [cytosol] + 0.000447 NADP(3-) [cytosol] + 0.013013 ammonium [cytosol] + 0.000323 nickel(2+) [cytosol] + 0.063814 1,2-dihexadecanoyl-sn-glycero-3-phosphoethanolamine zwitterion [periplasm] + 0.075214 Phosphatidylethanolamine (dihexadec-9enoyl, n-C16:1) [periplasm] + 0.185265 L-phenylalanine zwitterion [cytosol] + 0.000223 ferroheme b(2-) [cytosol] + 0.221055 L-proline [cytosol] + 0.000223 pyridoxal 5'-phosphate(2-) [cytosol] + 0.000223 riboflavin [cytosol] + 0.215792 L-serine [cytosol] + 0.000223 siroheme(8-) [cytosol] + 0.004338 sulfate [cytosol] + 9.8e-05 succinyl-CoA(5-) [cytosol] + 0.000223 (6S)-5,6,7,8-tetrahydrofolate(2-) [cytosol] + 0.000223 thiamine(1+) diphosphate(3-) [cytosol] + 0.253687 L-threonine zwitterion [cytosol] + 0.056843 L-tryptophan zwitterion [cytosol] + 0.137896 L-tyrosine [cytosol] + 5.5e-05 ditrans,polycis-undecaprenyl diphosphate(3-) [cytosol] + 0.144104 UTP(4-) [cytosol] + 0.423162 L-valine zwitterion [cytosol] + 0.000341 zinc(2+) [cytosol] -> 75.3772 ADP(3-) [cytosol] + 75.3772 hydron [cytosol] + 75.3732 phosphate [cytosol] + 0.773903 diphosphate(3-) [cytosol]

153. Phosphatidylserine decarboxylase (n-C16:0)
   hydron + Phosphatidylserine (dihexadecanoyl, n-C16:0) -> CO2 + 1,2-dihexadecanoyl-sn-glycero-3-phosphoethanolamine zwitterion  (cytosol)
   Genes: FPIMDBNL_04349

154. Phosphatidylserine decarboxylase (n-C16:1)
   hydron + Phosphatidylserine (dihexadec-9-enoyl, n-C16:1) -> CO2 + Phosphatidylethanolamine (dihexadec-9enoyl, n-C16:1)  (cytosol)
   Genes: FPIMDBNL_04349

155. Cyclopropane fatty acid synthase (Phosphatidylethanolamine, n-C16:0)
   2 (S)-S-adenosyl-L-methionine + Phosphatidylethanolamine (dihexadec-9enoyl, n-C16:1) -> 2 S-adenosyl-L-homocysteine zwitterion + Cyclopropane phosphatidylethanolamine (dihexadec-9,10-cyclo-anoyl, n-C16:0 cyclo) + 2 hydron  (cytosol)
   Genes: FPIMDBNL_02688

156. S-adenosyl-L-methionine:adenine in DNA N6-methyltransferase
   Ecoli_panGEMs__C00821 + (S)-S-adenosyl-L-methionine <-> Ecoli_panGEMs__C03391 + S-adenosyl-L-homocysteine zwitterion  (cytosol)
   Genes: FPIMDBNL_04132

157. Phosphatidylserine decarboxylase (n-C18:0)
   hydron + Phosphatidylserine (dioctadecanoyl, n-C18:0) -> CO2 + 1,2-distearoylphosphatidylethanolamine zwitterion  (cytosol)
   Genes: FPIMDBNL_04349

158. FAD reductase
   FAD + hydron + NADPH(4-) -> FADH2(2-) + NADP(3-)  (cytosol)
   Genes: FPIMDBNL_01015 and FPIMDBNL_01016

159. Fe-enterobactin reduction (Fe(III)-unloading)
   FADH2(2-) + 2 Fe-enterobactin -> 2 enterobactin + FAD + 2 iron(2+) + 2 hydron  (cytosol)

160. SUF [2Fe-2S] Synthesis
   ATP(4-) + FADH2(2-) + 2 iron(2+) + H2O + SufBCD scaffold complex + 2 SufSE with bound sulfur -> ADP(3-) + FAD + 7 hydron + phosphate + SufBCD with bound [2Fe-2S] cluster + 2 SufSE sulfur acceptor complex  (cytosol)
   Genes: FPIMDBNL_02707 and FPIMDBNL_02710 and FPIMDBNL_02708 and FPIMDBNL_02709 and FPIMDBNL_02706

161. SUF [2Fe-2S] Transfer
   4 hydron + SufBCD with bound [2Fe-2S] cluster -> di-mu-sulfido-diiron(2+) + SufBCD scaffold complex  (cytosol)
   Genes: FPIMDBNL_02709 and FPIMDBNL_02708 and FPIMDBNL_02711 and FPIMDBNL_02710

162. Biotin synthase
   di-mu-sulfido-diiron(2+) + (S)-S-adenosyl-L-methionine + (4R,5S)-dethiobiotin(1-) -> [2Fe-1S] desulfurated iron-sulfur cluster + biotinate + 5'-deoxyadenosine + hydron + L-methionine  (cytosol)
   Genes: FPIMDBNL_03313

163. SUF [2Fe-2S] regeneration
   [2Fe-1S] desulfurated iron-sulfur cluster + ATP(4-) + H2O + SufBCD scaffold complex + SufSE with bound sulfur -> ADP(3-) + 5 hydron + phosphate + SufBCD with bound [2Fe-2S] cluster + SufSE sulfur acceptor complex  (cytosol)
   Genes: FPIMDBNL_02707 and FPIMDBNL_02706 and FPIMDBNL_02709 and FPIMDBNL_02708 and FPIMDBNL_02710

164. SUF [2Fe-2S] Synthesis II
   ATP(4-) + FADH2(2-) + 2 iron(2+) + H2O + SufBCD with bound [2Fe-2S] cluster + 2 SufSE with bound sulfur -> ADP(3-) + FAD + 7 hydron + phosphate + SufBCD with two bound [2Fe-2S] clusters + 2 SufSE sulfur acceptor complex  (cytosol)
   Genes: FPIMDBNL_02707 and FPIMDBNL_02710 and FPIMDBNL_02708 and FPIMDBNL_02709 and FPIMDBNL_02706

165. SUF [4Fe-4S] Reduction
   FADH2(2-) + 2 hydron + SufBCD with two bound [2Fe-2S] clusters -> FAD + SufBCD with bound [4Fe-4S] cluster  (cytosol)
   Genes: FPIMDBNL_02709 and FPIMDBNL_02708 and FPIMDBNL_02710

166. SUF [4Fe-4S] Transfer
   4 hydron + SufBCD with bound [4Fe-4S] cluster -> tetra-mu3-sulfido-tetrairon(2+) + SufBCD scaffold complex  (cytosol)
   Genes: FPIMDBNL_02709 and FPIMDBNL_02708 and FPIMDBNL_02711 and FPIMDBNL_02710

167. Lipoate synthase
   tetra-mu3-sulfido-tetrairon(2+) + 2 (S)-S-adenosyl-L-methionine + hydron + NAD(1-) + Octanoate (protein bound) -> di-mu-sulfido-diiron(2+) + 2 5'-deoxyadenosine + 2 iron(2+) + Lipoate (protein bound) + 2 L-methionine + NADH(2-)  (cytosol)
   Genes: FPIMDBNL_03459

168. ISC [2Fe-2S] Synthesis
   FADH2(2-) + 2 iron(2+) + 2 IscS with bound sulfur + IscU scaffold protein -> FAD + 6 hydron + 2 IscS sulfur acceptor protein + IscU with bound [2Fe-2S] cluster  (cytosol)
   Genes: FPIMDBNL_01267 and FPIMDBNL_01268

169. ISC Cysteine desulfuration
   L-cysteine zwitterion + IscS sulfur acceptor protein -> L-alanine + IscS with bound sulfur  (cytosol)
   Genes: FPIMDBNL_01267

170. MoaD sulfuration (nadh, assumed)
   IscS with bound sulfur + MoaD Protein with bound AMP + NADH(2-) -> adenosine 5'-monophosphate(2-) + IscS sulfur acceptor protein + MoaD Protein with thiocarboxylate + NAD(1-)  (cytosol)
   Genes: FPIMDBNL_03304 and FPIMDBNL_01267

171. Molybdopterin synthase
   Cyclic pyranopterin monophosphate + copper(2+) + 2 MoaD Protein with thiocarboxylate -> 5 hydron + 2 MoaD Protein with carboxylate + Molybdopterin  (cytosol)
   Genes: FPIMDBNL_03303 and FPIMDBNL_03304

172. Molybdopterin synthase sulfurylase
   ATP(4-) + hydron + MoaD Protein with carboxylate -> MoaD Protein with bound AMP + diphosphate(3-)  (cytosol)
   Genes: FPIMDBNL_03255

173. Molybdopterin adenylyltransferase
   ATP(4-) + hydron + Molybdopterin -> Adenylated molybdopterin + diphosphate(3-)  (cytosol)
   Genes: FPIMDBNL_04057

174. Bis-molybdenum cofactor synthase
   Molybdenum cofactor + Adenylated molybdopterin -> adenosine 5'-monophosphate(2-) + Bis-molybdenum cofactor + copper(2+)  (cytosol)
   Genes: FPIMDBNL_03254

175. Bis-molybdopterin guanine dinucleotide synthase (single GDP)
   Bis-molybdenum cofactor + GTP(4-) + hydron -> Bis-molybdopterin mono-guanine dinucleotide + diphosphate(3-)  (cytosol)
   Genes: FPIMDBNL_04757 or (FPIMDBNL_04757 and FPIMDBNL_04758)

176. Bis-molybdopterin guanine dinucleotide synthase
   Bis-molybdopterin mono-guanine dinucleotide + GTP(4-) + hydron -> Bis-molybdopterin guanine dinucleotide + diphosphate(3-)  (cytosol)
   Genes: (FPIMDBNL_04757 and FPIMDBNL_04758) or FPIMDBNL_04757

177. Tungsten bispterin cofactor synthase
   Adenylated molybdopterin + Tungsten binding cofactor -> adenosine 5'-monophosphate(2-) + Tungsten bispterin cofactor + copper(2+)  (cytosol)
   Genes: FPIMDBNL_03254

178. Tungsten bispterin guanine dinucleotide synthase (single GDP)
   Tungsten bispterin cofactor + GTP(4-) + hydron -> Tungsten bispterin cofactor mono-guanine dinucleotide + diphosphate(3-)  (cytosol)
   Genes: (FPIMDBNL_04757 and FPIMDBNL_04758) or FPIMDBNL_04757

179. Tungsten bispterin guanine dinucleotide synthase
   Tungsten bispterin cofactor mono-guanine dinucleotide + GTP(4-) + hydron -> Tungsten bispterin cofactor guanine dinucleotide + diphosphate(3-)  (cytosol)
   Genes: (FPIMDBNL_04757 and FPIMDBNL_04758) or FPIMDBNL_04757

180. Tungsten pterin cofactor synthase
   2 hydron + Adenylated molybdopterin + tungstate -> adenosine 5'-monophosphate(2-) + copper(2+) + H2O + Tungsten binding cofactor  (cytosol)
   Genes: FPIMDBNL_03254

181. Molybdenum cofactor synthase
   2 hydron + molybdate + Adenylated molybdopterin -> adenosine 5'-monophosphate(2-) + copper(2+) + H2O + Molybdenum cofactor  (cytosol)
   Genes: FPIMDBNL_03254

182. Molybdopterin guanine dinucleotide synthase
   GTP(4-) + hydron + Molybdenum cofactor -> Molybdopterin guanine dinucleotide + diphosphate(3-)  (cytosol)
   Genes: (FPIMDBNL_04757 and FPIMDBNL_04758) or FPIMDBNL_04757

183. Molybdopterin cytidine dinucleotide synthase
   CTP(4-) + hydron + Molybdenum cofactor -> Molybdopterin cytosine dinucleotide + diphosphate(3-)  (cytosol)
   Genes: GAP

184. Enoyl-[acyl-carrier-protein] reductase (NADH) (n-C14:0)
   hydron + NADH(2-) + Trans-Tetradec-2-enoyl-[acyl-carrier protein] -> Myristoyl-ACP (n-C14:0ACP) + NAD(1-)  (cytosol)
   Genes: FPIMDBNL_02240

185. Endotoxin Synthesis (myristoyl transferase)
   KDO(2)-lipid IV(A) with palmitoleoyl + Myristoyl-ACP (n-C14:0ACP) -> Acyl carrier protein + Cold adapted KDO(2)-lipid (A)  (cytosol)
   Genes: FPIMDBNL_02883

186. Glycerol-3-phosphate acyltransferase (C14:0)
   sn-glycerol 3-phosphate(2-) + Myristoyl-ACP (n-C14:0ACP) -> 1-tetradecanoyl-sn-glycerol 3-phosphate + Acyl carrier protein  (cytosol)
   Genes: FPIMDBNL_01989 and FPIMDBNL_04548

187. 1-tetradecanoyl-sn-glycerol 3-phosphate O-acyltransferase (n-C14:0)
   1-tetradecanoyl-sn-glycerol 3-phosphate + Myristoyl-ACP (n-C14:0ACP) -> Acyl carrier protein + 1,2-dimyrsitoylphosphatidate(2-)  (cytosol)
   Genes: FPIMDBNL_00698

188. 3-oxoacyl-[acyl-carrier-protein] synthase (n-C16:0)
   hydron + Malonyl-[acyl-carrier protein] + Myristoyl-ACP (n-C14:0ACP) -> 3-Oxohexadecanoyl-[acyl-carrier protein] + Acyl carrier protein + CO2  (cytosol)
   Genes: FPIMDBNL_01530 or FPIMDBNL_01990

189. Fatty-acyl-ACP hydrolase
   H2O + Myristoyl-ACP (n-C14:0ACP) -> Acyl carrier protein + hydron + tetradecanoate  (cytosol)
   Genes: FPIMDBNL_03673

190. Enoyl-[acyl-carrier-protein] reductase (NADPH) (n-C16:1)
   hydron + NADPH(4-) + Trans-3-cis-9-palmitoleoyl-[acyl-carrier protein] -> Cis-hexadec-9-enoyl-[acyl-carrier protein] (n-C16:1) + NADP(3-)  (cytosol)
   Genes: FPIMDBNL_02240

191. Glycerol-3-phosphate acyltransferase (C16:1)
   sn-glycerol 3-phosphate(2-) + Cis-hexadec-9-enoyl-[acyl-carrier protein] (n-C16:1) -> 1-hexadec-9-enoyl-sn-glycerol 3-phosphate + Acyl carrier protein  (cytosol)
   Genes: FPIMDBNL_01989 and FPIMDBNL_04548

192. 1-hexadec-7-enoyl-sn-glycerol 3-phosphate O-acyltransferase (n-C16:1)
   1-hexadec-9-enoyl-sn-glycerol 3-phosphate + Cis-hexadec-9-enoyl-[acyl-carrier protein] (n-C16:1) -> Acyl carrier protein + 1,2-dihexadec-9-enoyl-sn-glycerol 3-phosphate  (cytosol)
   Genes: FPIMDBNL_00698

193. Fatty-acyl-ACP hydrolase
   H2O + Cis-hexadec-9-enoyl-[acyl-carrier protein] (n-C16:1) -> Acyl carrier protein + hydron + palmitoleate  (cytosol)
   Genes: FPIMDBNL_03673

194. 3-oxoacyl-[acyl-carrier-protein] synthase (n-C14:0)
   Dodecanoyl-ACP (n-C12:0ACP) + hydron + Malonyl-[acyl-carrier protein] -> 3-Oxotetradecanoyl-[acyl-carrier protein] + Acyl carrier protein + CO2  (cytosol)
   Genes: FPIMDBNL_01530 or FPIMDBNL_01990

195. Enoyl-[acyl-carrier-protein] reductase (NADPH) (n-C10:0)
   hydron + NADPH(4-) + Trans-Dec-2-enoyl-[acyl-carrier protein] -> Decanoyl-ACP (n-C10:0ACP) + NADP(3-)  (cytosol)
   Genes: FPIMDBNL_02240

196. Fatty-acyl-ACP hydrolase
   Decanoyl-ACP (n-C10:0ACP) + H2O -> Acyl carrier protein + decanoate + hydron  (cytosol)
   Genes: FPIMDBNL_03673

197. Enoyl-[acyl-carrier-protein] reductase (NADH) (n-C12:1)
   hydron + NADH(2-) + Trans-3-cis-5-dodecenoyl-[acyl-carrier protein] -> Cis-dodec-5-enoyl-[acyl-carrier protein] (n-C12:1) + NAD(1-)  (cytosol)
   Genes: FPIMDBNL_02240

198. Sirohydrochlorin dehydrogenase (NAD)
   precorrin-2(7-) + NAD(1-) -> hydron + NADH(2-) + Sirohydrochlorin  (cytosol)
   Genes: FPIMDBNL_00377

199. Phosphatidylserine decarboxylase (n-C14:1)
   hydron + Phosphatidylserine (ditetradec-7-enoyl, n-C14:1) -> CO2 + Phosphatidylethanolamine (ditetradec-7-enoyl, n-C14:1)  (cytosol)
   Genes: FPIMDBNL_04349

200. Enoyl-[acyl-carrier-protein] reductase (NADH) (n-C10:0)
   hydron + NADH(2-) + Trans-Dec-2-enoyl-[acyl-carrier protein] -> Decanoyl-ACP (n-C10:0ACP) + NAD(1-)  (cytosol)
   Genes: FPIMDBNL_02240

201. 4-amino-2-methyl-5-phosphomethylpyrimidine synthetase
   5-amino-1-(5-phospho-D-ribosyl)imidazole + H2O + NAD(1-) -> 4-amino-2-methyl-5-phosphonatooxymethylpyrimidine(2-) + 2 formate + 3 hydron + NADH(2-)  (cytosol)
   Genes: FPIMDBNL_04604

202. Enoyl-[acyl-carrier-protein] reductase (NADH) (n-C12:0)
   hydron + NADH(2-) + Trans-Dodec-2-enoyl-[acyl-carrier protein] -> Dodecanoyl-ACP (n-C12:0ACP) + NAD(1-)  (cytosol)
   Genes: FPIMDBNL_02240

203. Glycerol-3-phosphate acyltransferase (C12:0)
   Dodecanoyl-ACP (n-C12:0ACP) + sn-glycerol 3-phosphate(2-) -> 1-lauroyl-sn-glycerol 3-phosphate(2-) + Acyl carrier protein  (cytosol)
   Genes: FPIMDBNL_01989 and FPIMDBNL_04548

204. Fatty-acyl-ACP hydrolase
   Dodecanoyl-ACP (n-C12:0ACP) + H2O -> Acyl carrier protein + dodecanoate + hydron  (cytosol)
   Genes: FPIMDBNL_03673

205. 2-acyl-glycerophospho-ethanolamine acyltransferase (n-C12:0)
   2-Acyl-sn-glycero-3-phosphoethanolamine (n-C12:0) + ATP(4-) + dodecanoate -> adenosine 5'-monophosphate(2-) + Phosphatidylethanolamine (didodecanoyl, n-C12:0) + diphosphate(3-)  (cytosol)
   Genes: FPIMDBNL_00936

206. 2-acyl-glycerophospho-glycerol acyltransferase (n-C12:0)
   2-Acyl-sn-glycero-3-phosphoglycerol (n-C12:0) + ATP(4-) + dodecanoate -> adenosine 5'-monophosphate(2-) + Phosphatidylglycerol (didodecanoyl, n-C12:0) + diphosphate(3-)  (cytosol)
   Genes: FPIMDBNL_00936

207. Enoyl-[acyl-carrier-protein] reductase (NADH) (n-C16:0)
   hydron + NADH(2-) + Trans-Hexadec-2-enoyl-[acyl-carrier protein] -> NAD(1-) + Palmitoyl-ACP (n-C16:0ACP)  (cytosol)
   Genes: FPIMDBNL_02240

208. Fatty-acyl-ACP hydrolase
   H2O + Palmitoyl-ACP (n-C16:0ACP) -> Acyl carrier protein + hydron + hexadecanoate  (cytosol)
   Genes: FPIMDBNL_03673

209. Enoyl-[acyl-carrier-protein] reductase (NADPH) (n-C14:0)
   hydron + NADPH(4-) + Trans-Tetradec-2-enoyl-[acyl-carrier protein] -> Myristoyl-ACP (n-C14:0ACP) + NADP(3-)  (cytosol)
   Genes: FPIMDBNL_02240

210. Acyl-(acyl carrier protein):phosphate acyltransferase (C14:0)
   hydron + Myristoyl-ACP (n-C14:0ACP) + phosphate -> Acyl carrier protein + Tetradecanoyl-phosphate (n-C14:0)  (cytosol)
   Genes: FPIMDBNL_01989 and FPIMDBNL_01985

211. Acyl-phosphate:glycerol-3-phosphate acyltransferase (C14:0)
   sn-glycerol 3-phosphate(2-) + Tetradecanoyl-phosphate (n-C14:0) -> 1-tetradecanoyl-sn-glycerol 3-phosphate + hydron + phosphate  (cytosol)
   Genes: FPIMDBNL_00660

212. Phosphatidylserine decarboxylase (n-C12:0)
   hydron + Phosphatidylserine (didodecanoyl, n-C12:0) -> CO2 + Phosphatidylethanolamine (didodecanoyl, n-C12:0)  (cytosol)
   Genes: FPIMDBNL_04349

213. Enoyl-[acyl-carrier-protein] reductase (NADH) (n-C4:0)
   But-2-enoyl-[acyl-carrier protein] + hydron + NADH(2-) -> Butyryl-ACP (n-C4:0ACP) + NAD(1-)  (cytosol)
   Genes: FPIMDBNL_02240

214. Gamma-hydroxybutyrate dehydrogenase (NADH)
   hydron + NADH(2-) + 4-oxobutanoate <-> Gamma-hydroxybutyrate + NAD(1-)  (cytosol)
   Genes: FPIMDBNL_04729

215. glyceraldehyde-3-phosphate dehydrogenase
   glyceraldehyde 3-phosphate(2-) + NAD(1-) + phosphate <-> 3-phosphonato-D-glyceroyl phosphate(4-) + hydron + NADH(2-)  (cytosol)
   Genes: FPIMDBNL_02512

216. Phosphatidylserine decarboxylase (n-C18:1)
   hydron + Phosphatidylserine (dioctadec-11-enoyl, n-C18:1) -> CO2 + Phosphatidylethanolamine (dioctadec-11-enoyl, n-C18:1)  (cytosol)
   Genes: FPIMDBNL_04349

217. Cyclopropane fatty acid synthase (Phosphatidylethanolamine, n-C18:0)
   2 (S)-S-adenosyl-L-methionine + Phosphatidylethanolamine (dioctadec-11-enoyl, n-C18:1) -> 2 S-adenosyl-L-homocysteine zwitterion + Cyclopropane phosphatidylethanolamine (dioctadec-11,12-cyclo-anoyl, n-C18:0 cyclo) + 2 hydron  (cytosol)
   Genes: FPIMDBNL_02688

218. Enoyl-[acyl-carrier-protein] reductase (NADH) (n-C6:0)
   hydron + NADH(2-) + Trans-Hex-2-enoyl-[acyl-carrier protein] -> Hexanoyl-ACP (n-C6:0ACP) + NAD(1-)  (cytosol)
   Genes: FPIMDBNL_02240

219. Enoyl-[acyl-carrier-protein] reductase (NADH) (n-C8:0)
   hydron + NADH(2-) + Trans-Oct-2-enoyl-[acyl-carrier protein] -> NAD(1-) + Octanoyl-ACP (n-C8:0ACP)  (cytosol)
   Genes: FPIMDBNL_02240

220. Lipoyl(octanoyl) transferase
   hydron + Octanoyl-ACP (n-C8:0ACP) -> Acyl carrier protein + Octanoate (protein bound)  (cytosol)
   Genes: FPIMDBNL_03457

221. NADH peroxidase, EC 1.11.1.1
   hydrogen peroxide + hydron + NADH(2-) -> 2 H2O + NAD(1-)  (cytosol)
   Genes: FPIMDBNL_03478 and FPIMDBNL_03479

222. Pyruvate synthase
   coenzyme A(4-) + 2 Flavodoxin semi oxidized + pyruvate <-> acetyl-CoA(4-) + CO2 + 2 Flavodoxin reduced + hydron  (cytosol)
   Genes: (FPIMDBNL_02535 and FPIMDBNL_03414) or (FPIMDBNL_02535 and FPIMDBNL_00909)

223. 2C-methyl-D-erythritol 2,4 cyclodiphosphate dehydratase
   2-C-methyl-D-erythritol 2,4-cyclic diphosphate(2-) + 2 Flavodoxin reduced + hydron -> 2 Flavodoxin semi oxidized + (2E)-4-hydroxy-3-methylbut-2-enyl diphosphate(3-) + H2O  (cytosol)
   Genes: (FPIMDBNL_01282 and FPIMDBNL_00909) or (FPIMDBNL_01282 and FPIMDBNL_03414)

224. Flavodoxin reductase (NADPH)
   2 Flavodoxin semi oxidized + NADPH(4-) -> 2 Flavodoxin reduced + hydron + NADP(3-)  (cytosol)
   Genes: (FPIMDBNL_04679 and FPIMDBNL_00909) or (FPIMDBNL_04679 and FPIMDBNL_03414)

225. Ribonucleoside-triphosphate reductase (ATP) (flavodoxin)
   ATP(4-) + 2 Flavodoxin reduced + 2 hydron -> dATP(4-) + 2 Flavodoxin semi oxidized + H2O  (cytosol)
   Genes: (FPIMDBNL_04679 and FPIMDBNL_03414 and FPIMDBNL_04270 and FPIMDBNL_04271) or (FPIMDBNL_04679 and FPIMDBNL_00909 and FPIMDBNL_04270 and FPIMDBNL_04271) or (FPIMDBNL_03414 and FPIMDBNL_04270) or (FPIMDBNL_00909 and FPIMDBNL_04270)

226. Ribonucleoside-triphosphate reductase (GTP) (flavodoxin)
   2 Flavodoxin reduced + GTP(4-) + 2 hydron -> dGTP(4-) + 2 Flavodoxin semi oxidized + H2O  (cytosol)
   Genes: (FPIMDBNL_04679 and FPIMDBNL_00909 and FPIMDBNL_04270 and FPIMDBNL_04271) or (FPIMDBNL_00909 and FPIMDBNL_04270) or (FPIMDBNL_04679 and FPIMDBNL_03414 and FPIMDBNL_04270 and FPIMDBNL_04271) or (FPIMDBNL_03414 and FPIMDBNL_04270)

227. Ribonucleoside-triphosphate reductase (CTP) (flavodoxin)
   CTP(4-) + 2 Flavodoxin reduced + 2 hydron -> dCTP(4-) + 2 Flavodoxin semi oxidized + H2O  (cytosol)
   Genes: (FPIMDBNL_04679 and FPIMDBNL_03414 and FPIMDBNL_04270 and FPIMDBNL_04271) or (FPIMDBNL_04679 and FPIMDBNL_00909 and FPIMDBNL_04270 and FPIMDBNL_04271) or (FPIMDBNL_00909 and FPIMDBNL_04270) or (FPIMDBNL_03414 and FPIMDBNL_04270)

228. Ribonucleoside-triphosphate reductase (UTP) (flavodoxin)
   2 Flavodoxin reduced + 2 hydron + UTP(4-) -> dUTP(4-) + 2 Flavodoxin semi oxidized + H2O  (cytosol)
   Genes: (FPIMDBNL_04679 and FPIMDBNL_03414 and FPIMDBNL_04270 and FPIMDBNL_04271) or (FPIMDBNL_04679 and FPIMDBNL_00909 and FPIMDBNL_04270 and FPIMDBNL_04271) or (FPIMDBNL_03414 and FPIMDBNL_04270) or (FPIMDBNL_00909 and FPIMDBNL_04270)

229. 3-Oxo-glutaryl-[ACP] methyl ester synthase
   hydron + Malonyl-[acyl-carrier protein] + malonyl-CoA methyl ester(4-) -> CO2 + coenzyme A(4-) + 3-Oxo-glutaryl-[acyl-carrier protein] methyl ester  (cytosol)
   Genes: FPIMDBNL_01986

230. 3-Oxo-glutaryl-[ACP] methyl ester reductase
   hydron + NADPH(4-) + 3-Oxo-glutaryl-[acyl-carrier protein] methyl ester -> 3-Hydroxyglutaryl-[acyl-carrier protein] methyl ester + NADP(3-)  (cytosol)
   Genes: FPIMDBNL_01988

231. 3-Oxo-glutaryl-[ACP] methyl ester dehydratase
   3-Hydroxyglutaryl-[acyl-carrier protein] methyl ester -> Enoylglutaryl-[acyl-carrier protein] methyl ester + H2O  (cytosol)
   Genes: FPIMDBNL_03890

232. Enoylglutaryl-[ACP] methyl ester reductase
   Enoylglutaryl-[acyl-carrier protein] methyl ester + hydron + NADPH(4-) -> Glutaryl-[acyl-carrier protein] methyl ester + NADP(3-)  (cytosol)
   Genes: FPIMDBNL_02240

233. 3-Oxo-pimeloyl-[ACP] methyl ester synthase
   Glutaryl-[acyl-carrier protein] methyl ester + hydron + Malonyl-[acyl-carrier protein] -> Acyl carrier protein + CO2 + 3-Oxo-pimeloyl-[acyl-carrier protein] methyl ester  (cytosol)
   Genes: FPIMDBNL_01530

234. 3-Oxo-pimeloyl-[ACP] methyl ester reductase
   hydron + NADPH(4-) + 3-Oxo-pimeloyl-[acyl-carrier protein] methyl ester -> 3-Hydroxypimeloyl-[acyl-carrier protein] methyl ester + NADP(3-)  (cytosol)
   Genes: FPIMDBNL_01988

235. 3-Oxo-pimeloyl-[ACP] methyl ester dehydratase
   3-Hydroxypimeloyl-[acyl-carrier protein] methyl ester -> Enoylpimeloyl-[acyl-carrier protein] methyl ester + H2O  (cytosol)
   Genes: FPIMDBNL_03890

236. Enoylpimeloyl-[ACP] methyl ester reductase
   Enoylpimeloyl-[acyl-carrier protein] methyl ester + hydron + NADPH(4-) -> NADP(3-) + Pimeloyl-[acyl-carrier protein] methyl ester  (cytosol)
   Genes: FPIMDBNL_02240

237. Pimeloyl-[ACP] methyl ester esterase
   H2O + Pimeloyl-[acyl-carrier protein] methyl ester -> methanol + Pimeloyl-[acyl-carrier protein]  (cytosol)
   Genes: FPIMDBNL_00336

238. 8-amino-7-oxononanoate synthase
   L-alanine + Pimeloyl-[acyl-carrier protein] -> (8S)-8-amino-7-oxononanoic acid zwitterion + Acyl carrier protein + CO2  (cytosol)
   Genes: FPIMDBNL_03312

239. 3-hydroxy-2,4-pentadione 5-phosphate thiolase
   coenzyme A(4-) + 3-hydroxy-5-phosphonooxypentane-2,4-dione -> acetyl-CoA(4-) + glycerone phosphate(2-)  (cytosol)
   Genes: FPIMDBNL_02401

240. DTDP-4-amino-4,6-dideoxy-D-glucose acetyltransferase
   acetyl-CoA(4-) + DTDP-4-amino-4,6-dideoxy-D-galactose -> coenzyme A(4-) + DTDP-4-acetamido-4,6-dideoxy-D-galactose + hydron  (cytosol)
   Genes: FPIMDBNL_04827

241. DTDP-N-4-acetamido-4,6-dideoxy-D-galactose transferase
   DTDP-4-acetamido-4,6-dideoxy-D-galactose + beta-D-ManNAcA-(1->4)-alpha-D-GlcNAc-1-diphospho-ditrans,polycis-undecaprenol(3-) -> dTDP(3-) + hydron + alpha-D-FucNAc4-(1->4)-beta-D-ManNAcA-(1->4)-D-GlcNAc-undecaprenyl diphosphate(3-)  (cytosol)
   Genes: FPIMDBNL_04824

242. Acyl-(acyl carrier protein):phosphate acyltransferase (C14:1)
   hydron + phosphate + Cis-tetradec-7-enoyl-[acyl-carrier protein] (n-C14:1) -> Acyl carrier protein + Tetradecanoyl-phosphate (n-C14:1)  (cytosol)
   Genes: FPIMDBNL_01989 and FPIMDBNL_01985

243. Acyl-phosphate:glycerol-3-phosphate acyltransferase (C14:1)
   sn-glycerol 3-phosphate(2-) + Tetradecanoyl-phosphate (n-C14:1) -> 1-tetradec-7-enoyl-sn-glycerol 3-phosphate + hydron + phosphate  (cytosol)
   Genes: FPIMDBNL_00660

244. Acyl-(acyl carrier protein):phosphate acyltransferase (C16:1)
   hydron + Cis-hexadec-9-enoyl-[acyl-carrier protein] (n-C16:1) + phosphate -> Acyl carrier protein + Hexadecanoyl-phosphate (n-C16:1)  (cytosol)
   Genes: FPIMDBNL_01989 and FPIMDBNL_01985

245. Acyl-phosphate:glycerol-3-phosphate acyltransferase (C16:1)
   sn-glycerol 3-phosphate(2-) + Hexadecanoyl-phosphate (n-C16:1) -> 1-hexadec-9-enoyl-sn-glycerol 3-phosphate + hydron + phosphate  (cytosol)
   Genes: FPIMDBNL_00660

246. ISC [4Fe-4S] Reduction
   FADH2(2-) + 2 hydron + IscU with two bound [2Fe-2S] clusters -> FAD + IscU with bound [4Fe-4S] cluster  (cytosol)
   Genes: FPIMDBNL_01268

247. ISC [4Fe-4S] Transfer
   4 hydron + IscU with bound [4Fe-4S] cluster -> tetra-mu3-sulfido-tetrairon(2+) + IscU scaffold protein  (cytosol)
   Genes: FPIMDBNL_01268 and FPIMDBNL_01269

248. Iron-sulfur cluster damage (peroxide, spontaneous)
   2 tetra-mu3-sulfido-tetrairon(2+) + hydrogen peroxide + 2 hydron -> 2 [3Fe-4S] damaged iron-sulfur cluster + 2 iron(3+) + 2 H2O  (cytosol)
   Genes: none (spontaneous)

249. Iron-sulfur cluster repair
   [3Fe-4S] damaged iron-sulfur cluster + iron(2+) -> tetra-mu3-sulfido-tetrairon(2+)  (cytosol)
   Genes: FPIMDBNL_04299

250. Iron-sulfur cluster damage (nitrous oxide, spontaneous)
   2 tetra-mu3-sulfido-tetrairon(2+) + 2 hydron + 2 nitric oxide -> 2 [3Fe-4S] damaged iron-sulfur cluster + 2 iron(3+) + H2O + dinitrogen oxide  (cytosol)
   Genes: none (spontaneous)

251. ISC [2Fe-2S] regeneration
   [2Fe-1S] desulfurated iron-sulfur cluster + IscS with bound sulfur + IscU scaffold protein -> 4 hydron + IscS sulfur acceptor protein + IscU with bound [2Fe-2S] cluster  (cytosol)
   Genes: FPIMDBNL_01268 and FPIMDBNL_01267

252. ISC [2Fe-2S] Transfer
   4 hydron + IscU with bound [2Fe-2S] cluster -> di-mu-sulfido-diiron(2+) + IscU scaffold protein  (cytosol)
   Genes: FPIMDBNL_01268 and FPIMDBNL_01269

253. ISC [2Fe-2S] Synthesis II
   FADH2(2-) + 2 iron(2+) + 2 IscS with bound sulfur + IscU with bound [2Fe-2S] cluster -> FAD + 6 hydron + 2 IscS sulfur acceptor protein + IscU with two bound [2Fe-2S] clusters  (cytosol)
   Genes: FPIMDBNL_01267 and FPIMDBNL_01268

254. Aminomethyltransferase
   (6S)-5-formyltetrahydrofolate(2-) + hydron -> H2O + (6R)-5,10-methenyltetrahydrofolate  (cytosol)
   Genes: FPIMDBNL_00893

255. Acyl-(acyl carrier protein):phosphate acyltransferase (C12:0)
   Dodecanoyl-ACP (n-C12:0ACP) + hydron + phosphate -> Acyl carrier protein + Dodecanoly-phosphate (n-C12:0)  (cytosol)
   Genes: FPIMDBNL_01989 and FPIMDBNL_01985

256. Acyl-phosphate:glycerol-3-phosphate acyltransferase (C12:0)
   Dodecanoly-phosphate (n-C12:0) + sn-glycerol 3-phosphate(2-) -> 1-lauroyl-sn-glycerol 3-phosphate(2-) + hydron + phosphate  (cytosol)
   Genes: FPIMDBNL_00660

257. Acyl-(acyl carrier protein):phosphate acyltransferase (C16:0)
   hydron + Palmitoyl-ACP (n-C16:0ACP) + phosphate -> Acyl carrier protein + Hexadecanoyl-phosphate (n-C16:0)  (cytosol)
   Genes: FPIMDBNL_01989 and FPIMDBNL_01985

258. Acylphosphatase (C16:0)
   H2O + Hexadecanoyl-phosphate (n-C16:0) -> 2 hydron + hexadecanoate + phosphate  (cytosol)
   Genes: FPIMDBNL_01873

259. Dihydropteridine reductase
   6,7-Dihydropteridine + 3 hydron + NADPH(4-) -> NADP(3-) + 5,6,7,8-tetrahydropteridine  (cytosol)
   Genes: FPIMDBNL_03509

260. Dihydropteridine reductase (NADH)
   6,7-Dihydropteridine + 3 hydron + NADH(2-) -> NAD(1-) + 5,6,7,8-tetrahydropteridine  (cytosol)
   Genes: FPIMDBNL_03509

261. Thiazole phosphate synthesis
   ATP(4-) + dehydroglycinate + 1-deoxy-D-xylulose 5-phosphate(2-) + hydron + IscS with bound sulfur + NADPH(4-) -> 4-methyl-5-(2-phosphonatooxyethyl)thiazole(2-) + adenosine 5'-monophosphate(2-) + CO2 + 2 H2O + IscS sulfur acceptor protein + NADP(3-) + diphosphate(3-)  (cytosol)
   Genes: FPIMDBNL_03650 and FPIMDBNL_04609 and FPIMDBNL_01267 and FPIMDBNL_04606 and FPIMDBNL_04607

262. Octanoate non-lipoylated apo domain ligase
   ATP(4-) + hydron + octanoate -> adenosine 5'-monophosphate(2-) + Octanoate (protein bound) + diphosphate(3-)  (cytosol)
   Genes: FPIMDBNL_04090

263. ATP:L-threonyl,HCO3- adenylyltransferase
   ATP(4-) + hydron + Ecoli_panGEMs__h2co3 + L-threonine zwitterion -> Ecoli_panGEMs__C20641 + H2O + diphosphate(3-)  (cytosol)
   Genes: FPIMDBNL_00450

264. L-threonylcarbamoyladenylate:adenine37 in tRNA N6-L-threonylcarbamoyltransferase
   Ecoli_panGEMs__C17324 + Ecoli_panGEMs__C20641 -> Ecoli_panGEMs__C20751 + adenosine 5'-monophosphate(2-)  (cytosol)
   Genes: FPIMDBNL_00655

265. 2-acyl-glycerophospho-glycerol acyltransferase (n-C16:0)
   2-Acyl-sn-glycero-3-phosphoglycerol (n-C16:0) + ATP(4-) + hexadecanoate -> adenosine 5'-monophosphate(2-) + Phosphatidylglycerol (dihexadecanoyl, n-C16:0) + diphosphate(3-)  (cytosol)
   Genes: FPIMDBNL_00936

266. Lysophospholipase L2 (acyltransferase, 2-acyl-glycerophosphoglycerol, n-C16:0)
   2-Acyl-sn-glycero-3-phosphoglycerol (n-C16:0) + Phosphatidylglycerol (dihexadecanoyl, n-C16:0) -> Acyl phosphatidylglycerol (n-C16:0) + sn-glycero-3-phosphoglycerol(1-)  (cytosol)
   Genes: FPIMDBNL_04791

267. Lysophospholipase L2 (acyltransferase, 2-acyl-glycerophosphoethanolamine, n-C16:0)
   2-hexadecanoyl-sn-glycero-3-phosphoethanolamine zwitterion + Phosphatidylglycerol (dihexadecanoyl, n-C16:0) -> Acyl phosphatidylglycerol (n-C16:0) + glycerophosphatidylethanolamine  (cytosol)
   Genes: FPIMDBNL_04791

268. Acyl-phosphate:glycerol-3-phosphate acyltransferase (C16:0)
   sn-glycerol 3-phosphate(2-) + Hexadecanoyl-phosphate (n-C16:0) -> 1-palmitoyl-sn-glycerol 3-phosphate(2-) + hydron + phosphate  (cytosol)
   Genes: FPIMDBNL_00660

269. Acylphosphatase (C12:0)
   Dodecanoly-phosphate (n-C12:0) + H2O -> dodecanoate + 2 hydron + phosphate  (cytosol)
   Genes: FPIMDBNL_01873

270. Acylphosphatase (C16:1)
   H2O + Hexadecanoyl-phosphate (n-C16:1) -> 2 hydron + palmitoleate + phosphate  (cytosol)
   Genes: FPIMDBNL_01873

271. 2-acyl-glycerophospho-ethanolamine acyltransferase (n-C16:1)
   2-Acyl-sn-glycero-3-phosphoethanolamine (n-C16:1) + ATP(4-) + palmitoleate -> adenosine 5'-monophosphate(2-) + Phosphatidylethanolamine (dihexadec-9enoyl, n-C16:1) + diphosphate(3-)  (cytosol)
   Genes: FPIMDBNL_00936

272. 2-acyl-glycerophospho-glycerol acyltransferase (n-C16:1)
   2-Acyl-sn-glycero-3-phosphoglycerol (n-C16:1) + ATP(4-) + palmitoleate -> adenosine 5'-monophosphate(2-) + Phosphatidylglycerol (dihexadec-9-enoyl, n-C16:1) + diphosphate(3-)  (cytosol)
   Genes: FPIMDBNL_00936

273. Lysophospholipase L2 (acyltransferase, 2-acyl-glycerophosphoglycerol, n-C16:1)
   2-Acyl-sn-glycero-3-phosphoglycerol (n-C16:1) + Phosphatidylglycerol (dihexadec-9-enoyl, n-C16:1) -> Acyl phosphatidylglycerol (n-C16:1) + sn-glycero-3-phosphoglycerol(1-)  (cytosol)
   Genes: FPIMDBNL_04791

274. Cyclopropane fatty acid synthase (Phosphatidylglycerol, n-C16:0)
   2 (S)-S-adenosyl-L-methionine + Phosphatidylglycerol (dihexadec-9-enoyl, n-C16:1) -> 2 S-adenosyl-L-homocysteine zwitterion + Cyclopropane phosphatidylglycerol (dihexadec-9,10-cyclo-anoyl, n-C16:0 cyclo) + 2 hydron  (cytosol)
   Genes: FPIMDBNL_02688

275. Lysophospholipase L2 (acyltransferase, 2-acyl-glycerophosphoethanolamine, n-C16:1)
   2-Acyl-sn-glycero-3-phosphoethanolamine (n-C16:1) + Phosphatidylglycerol (dihexadec-9-enoyl, n-C16:1) -> Acyl phosphatidylglycerol (n-C16:1) + glycerophosphatidylethanolamine  (cytosol)
   Genes: FPIMDBNL_04791

276. Acylphosphatase (C14:1)
   H2O + Tetradecanoyl-phosphate (n-C14:1) -> 2 hydron + phosphate + myristoleate  (cytosol)
   Genes: FPIMDBNL_01873

277. 2-acyl-glycerophospho-ethanolamine acyltransferase (n-C14:1)
   2-Acyl-sn-glycero-3-phosphoethanolamine (n-C14:1) + ATP(4-) + myristoleate -> adenosine 5'-monophosphate(2-) + Phosphatidylethanolamine (ditetradec-7-enoyl, n-C14:1) + diphosphate(3-)  (cytosol)
   Genes: FPIMDBNL_00936

278. 2-acyl-glycerophospho-glycerol acyltransferase (n-C14:1)
   2-Acyl-sn-glycero-3-phosphoglycerol (n-C14:1) + ATP(4-) + myristoleate -> adenosine 5'-monophosphate(2-) + Phosphatidylglycerol (ditetradec-7-enoyl, n-C14:1) + diphosphate(3-)  (cytosol)
   Genes: FPIMDBNL_00936

279. Lysophospholipase L2 (acyltransferase, 2-acyl-glycerophosphoglycerol, n-C14:1)
   2-Acyl-sn-glycero-3-phosphoglycerol (n-C14:1) + Phosphatidylglycerol (ditetradec-7-enoyl, n-C14:1) -> Acyl phosphatidylglycerol (n-C14:1) + sn-glycero-3-phosphoglycerol(1-)  (cytosol)
   Genes: FPIMDBNL_04791

280. Lysophospholipase L2 (acyltransferase, 2-acyl-glycerophosphoethanolamine, n-C14:1)
   2-Acyl-sn-glycero-3-phosphoethanolamine (n-C14:1) + Phosphatidylglycerol (ditetradec-7-enoyl, n-C14:1) -> Acyl phosphatidylglycerol (n-C14:1) + glycerophosphatidylethanolamine  (cytosol)
   Genes: FPIMDBNL_04791

281. acetyl-CoA:L-phenylalanine N-acetyltransferase
   acetyl-CoA(4-) + L-phenylalanine zwitterion -> Ecoli_panGEMs__C03519 + coenzyme A(4-)  (cytosol)
   Genes: FPIMDBNL_00306

282. Rhamanosyl-N-acetylglucosamyl-undecaprenyl diphosphate O-acetyltransferase (LPS O16 antigen biosynthesis)
   acetyl-CoA(4-) + Rhamanosyl-N-acetylglucosamyl-undecaprenyl diphosphate -> O-acetyl-rhamanosyl-N-acetylglucosamyl-undecaprenyl diphosphate + coenzyme A(4-)  (cytosol)
   Genes: GAP